Transport in an organism or community that the file does not name
Subsystem of bh_gapfilled_model (danielriosgarza/FastNNGapfiller), a genome-scale metabolic model of an organism or community that the file does not name. It holds 62 reactions and 77 genes.
The model file names no subsystems; reactions are grouped by the subsystem or pathway that their identifiers have in BiGG, VMH, KEGG or MetaCyc, so a group may be only a fragment of its pathway.

reaction | equation | compartment | EC | gene rule | PMID
rxn34424_c0: ferric iron updtake (oxidizing), plasma membrane | O2 [cytosol] + 4 H+ [cytosol] + 4 Fe2+ [cytosol] ⇌ 2 H2O [cytosol] + 4 fe3 [extracellular space] | several | - | - | -
rxn05195_c0: ATP phosphohydrolase (ferric-ion-transporting) | H2O [cytosol] + ATP [cytosol] + fe3 [extracellular space] → ADP [cytosol] + Phosphate [cytosol] + H+ [cytosol] + fe3 [cytosol] | several | 3.6.3.30, 7.2.2.e | - | -
rxn05537_c0: oligopeptide-transporting ATPase | ATP [cytosol] + gly-asp-L [extracellular space] + H2O [cytosol] → ADP [cytosol] + gly-asp-L [cytosol] + Phosphate [cytosol] + H+ [cytosol] | several | 3.6.3.23 | EEG49476 or EEG49899 or EEG48237 or EEG48008 or EEG50141 or EEG51007 or EEG48412 or EEG47820 or EEG49873 or EEG50144 | -
rxn07958_c0: 2-Acyl-sn-glycero-3-phosphoglycerol (n-C18:0) transporter via facilitated diffusion (periplasm) | 2-Acyl-sn-glycero-3-phosphoglycerol octadecanoyl [extracellular space] ⇌ 2-Acyl-sn-glycero-3-phosphoglycerol octadecanoyl [cytosol] | several | - | - | -
rxn05168_c0: nonpolar-amino-acid-transporting ATPase | L-Valine [extracellular space] + H2O [cytosol] + ATP [cytosol] → L-Valine [cytosol] + ADP [cytosol] + Phosphate [cytosol] + H+ [cytosol] | several | 3.6.3.22 | EEG48575 or EEG48732 or EEG49676 | -
rxn05177_c0: thiamine transport via ABC system | Thiamin [extracellular space] + H2O [cytosol] + ATP [cytosol] → Thiamin [cytosol] + ADP [cytosol] + Phosphate [cytosol] + H+ [cytosol] | several | 7.6.2.p | - | -
rxn33530_c0: 5-Methyltetrahydrofolate transport via diffusion | 5-Methyltetrahydrofolate [cytosol] ⇌ 5-Methyltetrahydrofolate [extracellular space] | several | - | - | -
rxn09704_c0: phosphatidylethanolamine Golgi transport, yeast-specific | Phosphatidylethanolamine [cytosol] ⇌ Phosphatidylethanolamine [extracellular space] | several | - | - | -
rxn05305_c0: L-lysine transport out via proton antiport reversible | L-Lysine [cytosol] + H+ [extracellular space] ⇌ L-Lysine [extracellular space] + H+ [cytosol] | several | - | - | -
rxn05547_c0: oligopeptide-transporting ATPase | Gly-Gln [extracellular space] + H2O [cytosol] + ATP [cytosol] → Gly-Gln [cytosol] + ADP [cytosol] + Phosphate [cytosol] + H+ [cytosol] | several | 3.6.3.23, 3.A.1.5.- | EEG49476 or EEG49899 or EEG48237 or EEG48008 or EEG50141 or EEG51007 or EEG48412 or EEG47820 or EEG49873 or EEG50144 | -
rxn33648_c0: - | Pyridoxal phosphate [cytosol] ⇌ Pyridoxal phosphate [extracellular space] | several | - | - | -
rxn05596_c0: potassium transport out via proton antiport | K+ [cytosol] + H+ [extracellular space] ⇌ H+ [cytosol] + K+ [extracellular space] | several | 2.A.37.-.- | - | -
rxn05516_c0: Cadmium-translocating P-type ATPase | Cd2+ [cytosol] + H2O [cytosol] + ATP [cytosol] → Cd2+ [extracellular space] + ADP [cytosol] + Phosphate [cytosol] + H+ [cytosol] | several | 3.6.3.3, 3.6.3.46, 3.A.3.-.- | EEG49227 or EEG47361 or EEG50105 or EEG50130 or EEG50212 or EEG49751 or EEG49819 or EEG49303 or EEG50322 or EEG48595 or EEG48862 or EEG50632 or EEG50829 or EEG47478 or EEG47749 or EEG48449 or EEG50532 or EEG48509 or EEG48096 or EEG47585 or EEG49934 or EEG48357 or EEG50262 or EEG47250 | -
rxn05467_c0: CO2 transporter via diffusion | CO2 [extracellular space] ⇌ CO2 [cytosol] | several | - | - | -
rxn05538_c0: Dipeptide transport via ABC system (gly-pro-L) | gly-pro-L [extracellular space] + H2O [cytosol] + ATP [cytosol] → gly-pro-L [cytosol] + ADP [cytosol] + Phosphate [cytosol] + H+ [cytosol] | several | 3.A.1.5.- | EEG49476 or EEG49899 or EEG48237 or EEG48008 or EEG50141 or EEG51007 or EEG48412 or EEG47820 or EEG49873 or EEG50144 | -
rxn32949_c0: - | Ubiquinone-8 [cytosol] ⇌ Ubiquinone-8 [extracellular space] | several | - | - | -
rxn05514_c0: calcium transport in/out via proton antiporter | Ca2+ [cytosol] + H+ [extracellular space] ⇌ Ca2+ [extracellular space] + H+ [cytosol] | several | 2.A.19.-.- | - | -
rxn05539_c0: oligopeptide-transporting ATPase | H2O [cytosol] + ATP [cytosol] + Cys-Gly [extracellular space] → Cys-Gly [cytosol] + ADP [cytosol] + Phosphate [cytosol] + H+ [cytosol] | several | 3.6.3.23, 3.A.1.5.- | EEG49476 or EEG49899 or EEG48237 or EEG48008 or EEG50141 or EEG51007 or EEG48412 or EEG47820 or EEG49873 or EEG50144 | -
rxn05541_c0: Dipeptide transport via ABC system (ala-glu) | ala-L-glu-L [extracellular space] + H2O [cytosol] + ATP [cytosol] → ala-L-glu-L [cytosol] + ADP [cytosol] + Phosphate [cytosol] + H+ [cytosol] | several | 3.A.1.5.- | EEG49476 or EEG49899 or EEG48237 or EEG48008 or EEG50141 or EEG51007 or EEG48412 or EEG47820 or EEG49873 or EEG50144 | -
rxn05545_c0: Dipeptide transport via ABC system (ala-thr) | ala-L-Thr-L [extracellular space] + H2O [cytosol] + ATP [cytosol] → ala-L-Thr-L [cytosol] + ADP [cytosol] + Phosphate [cytosol] + H+ [cytosol] | several | 3.A.1.5.- | EEG49476 or EEG49899 or EEG48237 or EEG48008 or EEG50141 or EEG51007 or EEG48412 or EEG47820 or EEG49873 or EEG50144 | -
rxn12851_c0: Gly-Try ABC transporters | H2O [cytosol] + ATP [cytosol] + Gly-Tyr [extracellular space] → Gly-Tyr [cytosol] + ADP [cytosol] + Phosphate [cytosol] + H+ [cytosol] | several | 3.A.1.5.- | EEG49476 or EEG49899 or EEG48237 or EEG48008 or EEG50141 or EEG51007 or EEG48412 or EEG47820 or EEG49873 or EEG50144 | -
rxn12390_c0: transport of octadenoate [extraorganism-cytosol](secondary symport) | H+ [extracellular space] ⇌ ocdca [cytosol] + H+ [cytosol] | several | - | - | -
rxn05534_c0: Dipeptide transport via ABC system (gly-glu) | gly-glu-L [extracellular space] + H2O [cytosol] + ATP [cytosol] → gly-glu-L [cytosol] + ADP [cytosol] + Phosphate [cytosol] + H+ [cytosol] | several | - | EEG49476 or EEG49899 or EEG48237 or EEG48008 or EEG50141 or EEG51007 or EEG48412 or EEG47820 or EEG49873 or EEG50144 | -
rxn13928_c0: NADH dehydrogenase (ubiquinone-8 & 3.5 protons) | 10 NADH [cytosol] + 45 H+ [cytosol] + 10 Ubiquinone-8 [cytosol] ⇌ 10 NAD [cytosol] + 35 H+ [extracellular space] + 10 Ubiquinol-8 [cytosol] | several | - | - | -
rxn05544_c0: oligopeptide-transporting ATPase | Ala-Leu [extracellular space] + H2O [cytosol] + ATP [cytosol] → Ala-Leu [cytosol] + ADP [cytosol] + Phosphate [cytosol] + H+ [cytosol] | several | 3.6.3.23, 3.A.1.5.- | EEG49476 or EEG49899 or EEG48237 or EEG48008 or EEG50141 or EEG51007 or EEG48412 or EEG47820 or EEG49873 or EEG50144 | -
rxn10344_c0: Lead (Pb+2) ABC transporter | Pb [cytosol] + H2O [cytosol] + ATP [cytosol] → Pb [extracellular space] + ADP [cytosol] + Phosphate [cytosol] + H+ [cytosol] | several | - | EEG49227 or EEG47361 or EEG50105 or EEG50130 or EEG50212 or EEG49751 or EEG49819 or EEG49303 or EEG50322 or EEG48595 or EEG48862 or EEG50632 or EEG50829 or EEG47478 or EEG47749 or EEG48449 or EEG50532 or EEG48509 or EEG48096 or EEG47585 or EEG49934 or EEG48357 or EEG50262 or EEG47250 | -
rxn05161_c0: nonpolar-amino-acid-transporting ATPase | L-Leucine [extracellular space] + H2O [cytosol] + ATP [cytosol] → ADP [cytosol] + Phosphate [cytosol] + H+ [cytosol] + L-Leucine [cytosol] | several | 3.6.3.22 | EEG48575 or EEG48732 or EEG49676 | -
rxn08244_c0: core oligosaccharide lipid A transport via vector (periplasm to extracellular) | core oligosaccharide lipid A [extracellular space] ⇌ core oligosaccharide lipid A [cytosol] | several | - | - | -
rxn05543_c0: oligopeptide-transporting ATPase | Ala-His [extracellular space] + H2O [cytosol] + ATP [cytosol] → ADP [cytosol] + Phosphate [cytosol] + H+ [cytosol] + Ala-His [cytosol] | several | 3.6.3.23, 3.A.1.5.- | EEG49476 or EEG49899 or EEG48237 or EEG48008 or EEG50141 or EEG51007 or EEG48412 or EEG47820 or EEG49873 or EEG50144 | -
rxn14427_c0: Nitrate reductase cytochrome-c type (2 protons translocated) | Nitrate [cytosol] + Cytochrome-C-red [cytosol] + 3 H+ [extracellular space] ⇌ Cytochrome-C-ox [cytosol] + H2O [cytosol] + Nitrite [cytosol] | several | - | EEG48104 or EEG48427 or EEG51000 or EEG49801 or EEG49926 or EEG49917 or EEG50904 or EEG50404 or EEG49577 or EEG50321 or EEG49581 or EEG47930 or EEG48924 or EEG48303 or EEG48501 or EEG49748 or EEG49918 or EEG50969 or EEG48345 or EEG50902 or EEG49078 | -
rxn09003_c0: Nitrate reductase (Menaquinol-8) (periplasm) | 2 H+ [cytosol] + Nitrate [cytosol] + Menaquinol 8 [cytosol] ⇌ H2O [cytosol] + 2 H+ [extracellular space] + Nitrite [cytosol] + Menaquinone 8 [cytosol] | several | - | EEG48104 or EEG48427 or EEG51000 or EEG49801 or EEG49926 or EEG49917 or EEG50904 or EEG50404 or EEG49577 or EEG50321 or EEG49581 or EEG47930 or EEG48924 or EEG48303 or EEG48501 or EEG49748 or EEG49918 or EEG50969 or EEG48345 or EEG50902 or EEG49078 | -
rxn05535_c0: oligopeptide-transporting ATPase | Gly-Met [extracellular space] + H2O [cytosol] + ATP [cytosol] → Gly-Met [cytosol] + ADP [cytosol] + Phosphate [cytosol] + H+ [cytosol] | several | 3.6.3.23, 3.A.1.5.- | EEG49476 or EEG49899 or EEG48237 or EEG48008 or EEG50141 or EEG51007 or EEG48412 or EEG47820 or EEG49873 or EEG50144 | -
rxn05542_c0: oligopeptide-transporting ATPase | L-alanylglycine [extracellular space] + H2O [cytosol] + ATP [cytosol] → L-alanylglycine [cytosol] + ADP [cytosol] + Phosphate [cytosol] + H+ [cytosol] | several | 3.6.3.23, 3.A.1.5.- | EEG49476 or EEG49899 or EEG48237 or EEG48008 or EEG50141 or EEG51007 or EEG48412 or EEG47820 or EEG49873 or EEG50144 | -
rxn05148_c0: Heme transport via ABC system | Heme [extracellular space] + H2O [cytosol] + ATP [cytosol] → ADP [cytosol] + Phosphate [cytosol] + Heme [cytosol] + H+ [cytosol] | several | - | - | -
rxn08734_c0: hydrogenase (ubiquinone-8: 2 protons) (periplasm) | 2 H+ [cytosol] + H2 [cytosol] + Ubiquinone-8 [cytosol] → 2 H+ [extracellular space] + Ubiquinol-8 [cytosol] | several | 1.18.99.1 | EEG48917 | -
rxn05312_c0: Inorganic phosphate transporter | Phosphate [extracellular space] + H+ [extracellular space] ⇌ Phosphate [cytosol] + H+ [cytosol] | several | 2.A.20.-.- | - | -
rxn05533_c0: oligopeptide-transporting ATPase | ala-L-asp-L [extracellular space] + H2O [cytosol] + ATP [cytosol] → ala-L-asp-L [cytosol] + ADP [cytosol] + Phosphate [cytosol] + H+ [cytosol] | several | 3.6.3.23, 3.A.1.5.- | EEG49476 or EEG49899 or EEG48237 or EEG48008 or EEG50141 or EEG51007 or EEG48412 or EEG47820 or EEG49873 or EEG50144 | -
rxn05540_c0: oligopeptide-transporting ATPase | Ala-Gln [extracellular space] + H2O [cytosol] + ATP [cytosol] → ADP [cytosol] + Phosphate [cytosol] + H+ [cytosol] + Ala-Gln [cytosol] | several | 3.6.3.23, 3.A.1.5.- | EEG49476 or EEG49899 or EEG48237 or EEG48008 or EEG50141 or EEG51007 or EEG48412 or EEG47820 or EEG49873 or EEG50144 | -
rxn05149_c0: ABC-type manganese permease complex | H2O [cytosol] + ATP [cytosol] + Mn2+ [extracellular space] → ADP [cytosol] + Phosphate [cytosol] + Mn2+ [cytosol] + H+ [cytosol] | several | 3.6.3.35, 3.A.1.15.-, 7.2.2.c | - | -
rxn05468_c0: O2 transport via diffusion | O2 [extracellular space] ⇌ O2 [cytosol] | several | - | - | -
rxn05546_c0: Dipeptide transport via ABC system (gly-asn) | H2O [cytosol] + ATP [cytosol] + gly-asn-L [extracellular space] → gly-asn-L [cytosol] + ADP [cytosol] + Phosphate [cytosol] + H+ [cytosol] | several | 3.A.1.5.- | EEG49476 or EEG49899 or EEG48237 or EEG48008 or EEG50141 or EEG51007 or EEG48412 or EEG47820 or EEG49873 or EEG50144 | -
rxn18589_c0: oligopeptide-transporting ATPase | Gramicidin S [extracellular space] + H2O [cytosol] + ATP [cytosol] → Gramicidin S [cytosol] + ADP [cytosol] + Phosphate [cytosol] + H+ [cytosol] | several | 3.6.3.23 | - | -
rxn10570_c0: Methanol diffusion | Methanol [extracellular space] ⇌ Methanol [cytosol] | several | - | - | -
rxn05319_c0: H2Ot5 | H2O [cytosol] → H2O [extracellular space] | several | - | - | -
rxn05179_c0: nonpolar-amino-acid-transporting ATPase | H2O [cytosol] + ATP [cytosol] + L-Isoleucine [extracellular space] → ADP [cytosol] + Phosphate [cytosol] + H+ [cytosol] + L-Isoleucine [cytosol] | several | 3.6.3.22 | EEG48575 or EEG48732 or EEG49676 | -
rxn29150_c0: TRANS-RXN0-283.ce | Cobinamide [extracellular space] ⇌ Cobinamide [cytosol] | several | - | - | -
rxn05223_c0: Biotin ABC transporter | BIOT [extracellular space] + H2O [cytosol] + ATP [cytosol] ⇌ ADP [cytosol] + Phosphate [cytosol] + H+ [cytosol] + BIOT [cytosol] | several | - | - | -
rxn05145_c0: phosphate-transporting ATPase | H2O [cytosol] + ATP [cytosol] + Phosphate [extracellular space] → ADP [cytosol] + 2 Phosphate [cytosol] + H+ [cytosol] | several | 3.6.3.27, 3.A.1.7.-, 7.3.2.1 | EEG50008 or EEG48447 or EEG47642 | -
rxn39122_c0: TrnRxn_cpd11451 | mql7 [cytosol] ⇌ mql7 [extracellular space] | several | - | - | -
rxn13645_c0: murein polymerizing transglycosylase | 2 Undecaprenyl-diphospho-N-acetylmuramoyl--N-acetylglucosamine-L-ala-D-glu-meso-2-6-diaminopimeloyl-D-ala-D-ala [cytosol] ⇌ two linked disacharide pentapeptide murein units (uncrosslinked, middle of chain) [extracellular space] + 2 Bactoprenyl diphosphate [extracellular space] | several | - | - | -
rxn05730_c0: Tetrathionate transport in via proton symport | H+ [extracellular space] + Tetrathionate [extracellular space] ⇌ H+ [cytosol] + Tetrathionate [cytosol] | several | - | - | -
rxn08070_c0: Adenosylcobalamin transport via ABC system (periplasm) | H2O [cytosol] + ATP [cytosol] + Calomide [extracellular space] → ADP [cytosol] + Phosphate [cytosol] + H+ [cytosol] + Calomide [cytosol] | several | 3.6.3.33 | - | -
rxn05150_c0: zinc transport via ABC system | H2O [cytosol] + ATP [cytosol] + Zn2+ [extracellular space] → ADP [cytosol] + Phosphate [cytosol] + Zn2+ [cytosol] + H+ [cytosol] | several | 3.A.1.15.-, 7.2.2.s | - | -
rxn12850_c0: Gly-Phe ABC transporters | H2O [cytosol] + ATP [cytosol] + Gly-Phe [extracellular space] → ADP [cytosol] + Phosphate [cytosol] + H+ [cytosol] + Gly-Phe [cytosol] | several | 3.A.1.5.- | EEG49476 or EEG49899 or EEG48237 or EEG48008 or EEG50141 or EEG51007 or EEG48412 or EEG47820 or EEG49873 or EEG50144 | -
rxn08715_c0: Mercury (Hg+2) ABC transporter (periplasm) | Hg2+ [cytosol] + H2O [cytosol] + ATP [cytosol] → ADP [cytosol] + Phosphate [cytosol] + H+ [cytosol] + Hg2+ [extracellular space] | several | - | EEG49227 or EEG47361 or EEG50105 or EEG50130 or EEG50212 or EEG49751 or EEG49819 or EEG49303 or EEG50322 or EEG48595 or EEG48862 or EEG50632 or EEG50829 or EEG47478 or EEG47749 or EEG48449 or EEG50532 or EEG48509 or EEG48096 or EEG47585 or EEG49934 or EEG48357 or EEG50262 or EEG47250 | -
rxn12848_c0: Gly-Cys ABC transporters | H2O [cytosol] + ATP [cytosol] + Gly-Cys [extracellular space] → Gly-Cys [cytosol] + ADP [cytosol] + Phosphate [cytosol] + H+ [cytosol] | several | 3.A.1.5.- | EEG49476 or EEG49899 or EEG48237 or EEG48008 or EEG50141 or EEG51007 or EEG48412 or EEG47820 or EEG49873 or EEG50144 | -
rxn08924_c0: Mg2+-importing ATPase | H2O [cytosol] + ATP [cytosol] + Mg [extracellular space] → ADP [cytosol] + Phosphate [cytosol] + H+ [cytosol] + Mg [cytosol] | several | 3.6.3.2, 7.2.2.m | - | -
rxn12849_c0: Gly-Leu ABC transporters | H2O [cytosol] + ATP [cytosol] + Gly-Leu [extracellular space] → Gly-Leu [cytosol] + ADP [cytosol] + Phosphate [cytosol] + H+ [cytosol] | several | 3.A.1.5.- | EEG49476 or EEG49899 or EEG48237 or EEG48008 or EEG50141 or EEG51007 or EEG48412 or EEG47820 or EEG49873 or EEG50144 | -
rxn05536_c0: Dipeptide transport via ABC system (met-ala) | H2O [cytosol] + ATP [cytosol] + met-L-ala-L [extracellular space] → ADP [cytosol] + Phosphate [cytosol] + H+ [cytosol] + met-L-ala-L [cytosol] | several | 3.A.1.5.- | EEG49476 or EEG49899 or EEG48237 or EEG48008 or EEG50141 or EEG51007 or EEG48412 or EEG47820 or EEG49873 or EEG50144 | -
rxn05158_c0: ATP phosphohydrolase (glycerol-3-phosphate-importing) | H2O [cytosol] + ATP [cytosol] + Glycerol-3-phosphate [extracellular space] → Glycerol-3-phosphate [cytosol] + ADP [cytosol] + Phosphate [cytosol] + H+ [cytosol] | several | 3.6.3.20, 7.6.2.j | EEG48676 or EEG47365 or EEG50826 or EEG48528 or EEG48550 or EEG50508 or EEG47918 or EEG50769 or EEG50080 or EEG49995 or EEG49261 or EEG50412 or EEG48629 or EEG48496 or EEG49797 | -
rxn10481_c0: Copper transport via ABC system | Cu2+ [extracellular space] + H2O [cytosol] + ATP [cytosol] → Cu2+ [cytosol] + ADP [cytosol] + Phosphate [cytosol] + H+ [cytosol] | several | - | EEG49227 or EEG47361 or EEG50105 or EEG50130 or EEG50212 or EEG49751 or EEG49819 or EEG49303 or EEG50322 or EEG48595 or EEG48862 or EEG50632 or EEG50829 or EEG47478 or EEG47749 or EEG48449 or EEG50532 or EEG48509 or EEG48096 or EEG47585 or EEG49934 or EEG48357 or EEG50262 or EEG47250 | -
rxn05528_c0: Copper-transporting ATPase | H2O [cytosol] + ATP [cytosol] + Cu2+ [cytosol] → ADP [cytosol] + Phosphate [cytosol] + Cu2+ [extracellular space] + H+ [cytosol] | several | 3.6.3.-, 3.6.3.4, 3.A.3.-.- | EEG49227 or EEG47361 or EEG50105 or EEG50130 or EEG50212 or EEG49751 or EEG49819 or EEG49303 or EEG50322 or EEG48595 or EEG48862 or EEG50632 or EEG50829 or EEG47478 or EEG47749 or EEG48449 or EEG50532 or EEG48509 or EEG48096 or EEG47585 or EEG49934 or EEG48357 or EEG50262 or EEG47250 | -